One subsystem of 2259133.3 (emmamglass/ProbioticsAndWomensHealth), a genome-scale metabolic model of Mesosutterella multiformis: 4 reactions and 2 genes.
The model file names no subsystems; reactions are grouped by the subsystem or pathway that their identifiers have in BiGG, VMH, KEGG or MetaCyc, so a group may be only a fragment of its pathway.
Identifiers like dho:Dia5BBH33_05430 are KEGG genes, often of other species, which seem to stand in for this genome's matching genes.

1. 2-phenyl-1,3-propanediol monocarbamate:NAD+ oxidoreductase, EC 1.1.1.1
   2-Phenyl-1,3-propanediol monocarbamate + NAD ⇌ 3-Carbamoyl-2-phenylpropionaldehyde + NADH + H+  (cytosol)
   Genes: dho:Dia5BBH33_05430

2. 4-hydroxy-5-phenyltetrahydro-1,3-oxazin-2-one:NAD+ oxidoreductase, EC 1.1.1.1
   4-Hydroxy-5-phenyltetrahydro-1,3-oxazin-2-one + NAD → 5-Phenyl-1,3-oxazinane-2,4-dione + NADH + H+  (cytosol)
   Genes: dho:Dia5BBH33_05430

3. alcophosphamide:NAD+ oxidoreductase, EC 1.1.1.1
   Aldophosphamide + NADH + H+ ⇌ Alcophosphamide + NAD  (cytosol)
   Genes: dho:Dia5BBH33_05430

4. 4-Glutathionyl Cyclophosphamide Hydrolase, EC 2.5.1.18
   GSH + Aldophosphamide ⇌ 4-Glutathionyl cyclophosphamide + H2O  (cytosol)
   Genes: cthe:Chro_0852

Subsystem: Drug metabolism - cytochrome P450